One subsystem of KBase model GCF_000348805.1, a genome-scale metabolic model of Blattabacterium cuenoti BPAA: 13 reactions and 3 genes.
The model file names no subsystems; reactions are grouped by the subsystem or pathway that their identifiers have in BiGG, VMH, KEGG or MetaCyc, so a group may be only a fragment of its pathway.

1. phosphate ABC transporter permease protein
   PPi [cytosol] + H+ [cytosol] -> PPi [extracellular space] + H+ [extracellular space]
   Genes: BPAA_RS01360

2. cytochrome oxidase bo3 (ubiquinol-8: 2.5 protons)
   0.5 O2 [cytosol] + 2.5 H+ [cytosol] + Ubiquinol-8 [cytosol] -> H2O [cytosol] + 2.5 H+ [extracellular space] + Ubiquinone-8 [cytosol]
   Genes: BPAA_RS02405

3. Mg2+-importing ATPase, EC 3.6.3.2, 7.2.2.m
   H2O [cytosol] + ATP [cytosol] + Mg [extracellular space] -> ADP [cytosol] + Phosphate [cytosol] + H+ [cytosol] + Mg [cytosol]

4. Inorganic phosphate transporter, EC 2.A.20.-.-
   Phosphate [extracellular space] + H+ [extracellular space] <-> Phosphate [cytosol] + H+ [cytosol]
   Genes: BPAA_RS01360

5. O2 transport via diffusion
   O2 [extracellular space] <-> O2 [cytosol]

6. CO2 transporter via diffusion
   CO2 [extracellular space] <-> CO2 [cytosol]

7. cobalt transport in/out via permease (no H+)
   Co2+ [extracellular space] -> Co2+ [cytosol]

8. ZN2t4
   Zn2+ [extracellular space] + H+ [cytosol] + K+ [cytosol] -> Zn2+ [cytosol] + H+ [extracellular space] + K+ [extracellular space]

9. ammonium transport out via K+ antiport
   NH3 [extracellular space] + K+ [cytosol] -> NH3 [cytosol] + K+ [extracellular space]

10. sulfate transport in via proton symport, EC 2.A.53.-.-
   Sulfate [extracellular space] + H+ [extracellular space] -> Sulfate [cytosol] + H+ [cytosol]

11. chlorideion transport out via diffusion
   Cl- [extracellular space] -> Cl- [cytosol]

12. Copper transport via ABC system
   H2O [cytosol] + ATP [cytosol] + Cu2+ [extracellular space] -> ADP [cytosol] + Phosphate [cytosol] + Cu2+ [cytosol] + H+ [cytosol]
   Genes: BPAA_RS01120

13. Copper-transporting ATPase, EC 3.6.3.-, 3.6.3.4, 3.A.3.-.-
   H2O [cytosol] + ATP [cytosol] + Cu2+ [cytosol] -> ADP [cytosol] + Phosphate [cytosol] + Cu2+ [extracellular space] + H+ [cytosol]
   Genes: BPAA_RS01120

Genes: BPAA_RS01360, BPAA_RS01120, BPAA_RS02405

Subsystem: Transport